One subsystem of SRR9220299.asm1 (Gibbons-Lab/2021_microbiome_course_data), a genome-scale metabolic model of an organism or community that the file does not name: 3 reactions and 4 genes.
The model file names no subsystems; reactions are grouped by the subsystem or pathway that their identifiers have in BiGG, VMH, KEGG or MetaCyc, so a group may be only a fragment of its pathway.

1. Phosphoribosylamine---glycine ligase, EC 6.3.4.13
   ATP + Glycine + 5-Phospho-beta-D-ribosylamine ⇌ ADP + N1-(5-Phospho-D-ribosyl)glycinamide + H+ + Phosphate  (cytosol)
   Genes: k141_367_130

2. Phosphoribosylformylglycinamidine cyclo-ligase, EC 6.3.3.1
   ATP + 2-(Formamido)-N1-(5-phospho-D-ribosyl)acetamidine → ADP + 5-amino-1-(5-phospho-D-ribosyl)imidazole + Phosphate + H+  (cytosol)
   Genes: k141_367_129

3. Phosphoribosylaminoimidazole carboxylase  ATP dependent
   5-amino-1-(5-phospho-D-ribosyl)imidazole + ATP + CO2 + H2O → 5-amino-1-(5-phospho-D-ribosyl)imidazole-4-carboxylate + ADP + 2 H+ + Phosphate  (cytosol)
   Genes: k141_367_136 and k141_367_137

Subsystem: Purine metabolism (De novo)